AGORA2 Acinetobacter radioresistens SH164: Terpenoid backbone biosynthesis
Organism: Acinetobacter radioresistens SH164
17 reactions and 15 genes.

reaction | equation | compartment | EC | gene rule | PMID
1-deoxy-D-xylulose 5-phosphate synthase | Glyceraldehyde 3-phosphate + H+ + Pyruvate → CO2 + 1-deoxy-D-xylulose 5-phosphate | cytosol | 4.1.3.37 | 575589.3.2319.peg | -
1-deoxy-D-xylulose reductoisomerase, reversible | 1-deoxy-D-xylulose 5-phosphate + H+ + NADPH ⇌ 2-C-methyl-D-erythritol 4-phosphate + NADP+ | cytosol | 1.1.1.267 | HMPREF0018_RS01465 or WP_005014615.1 | -
2-C-methyl-D-erythritol 4-phosphate cytidylyltransferase | 2-C-methyl-D-erythritol 4-phosphate + CTP + H+ → 4-(cytidine 5-diphospho)-2-C-methyl-D-erythritol + Diphosphate | cytosol | 2.7.7.60 | HMPREF0018_RS09230 or WP_005020076.1 | -
4-(cytidine 5-diphospho)-2-C-methyl-D-erythritol kinase | 4-(cytidine 5-diphospho)-2-C-methyl-D-erythritol + ATP → 2-phospho-4-(cytidine 5-diphospho)-2-C-methyl-D-erythritol + ADP + H+ | cytosol | 2.7.1.148 | HMPREF0018_RS04295 | -
2-C-methyl-D-erythritol 2,4-cyclodiphosphate synthase | 2-phospho-4-(cytidine 5-diphospho)-2-C-methyl-D-erythritol → 2-C-methyl-D-erythritol 2,4-cyclodiphosphate + CMP | cytosol | 4.6.1.12 | (HMPREF0018_RS09245 or ispF) or WP_005014576.1 | -
2C-methyl-D-erythritol 2,4 cyclodiphosphate dehydratase | 2-C-methyl-D-erythritol 2,4-cyclodiphosphate + NADH → 1-hydroxy-2-methyl-2-(E)-butenyl 4-diphosphate + H2O + NAD+ | cytosol | 1.17.7.1 | HMPREF0018_RS11025 | -
1-hydroxy-2-methyl-2-(E)-butenyl 4-diphosphate reductase (dmpp) | 1-hydroxy-2-methyl-2-(E)-butenyl 4-diphosphate + H+ + NADH → Dimethylallyl diphosphate + H2O + NAD+ | cytosol | 1.17.1.2 | HMPREF0018_RS12265 or WP_005404615.1 | -
Dimethylallyl-diphosphate:aspulvinone-E dimethylallyltransferase | Aspulvinone E + 2 Dimethylallyl diphosphate ⇌ Aspulvinone H + 2 Diphosphate | cytosol | - | HMPREF0018_RS03005 | -
4-hydroxy-3-methylbut-2-enyl diphosphate reductase (NADP), reversible | 1-hydroxy-2-methyl-2-(E)-butenyl 4-diphosphate + H+ + NADPH ⇌ Dimethylallyl diphosphate + H2O + NADP+ | cytosol | 1.17.1.2 | HMPREF0018_RS12265 or WP_005404615.1 | -
dimethylallyl-diphosphate:leachianone-G 2-dimethylallyltransferase | Dimethylallyl diphosphate + Leachianone G ⇌ Diphosphate + Sophoraflavanone G | cytosol | - | HMPREF0018_RS01920 | -
1-hydroxy-2-methyl-2-(E)-butenyl 4-diphosphate reductase (ipdp) | 1-hydroxy-2-methyl-2-(E)-butenyl 4-diphosphate + H+ + NADH → H2O + Isopentenyl diphosphate + NAD+ | cytosol | 1.17.1.2 | WP_005404615.1 or HMPREF0018_RS12265 | -
all-trans-Heptaprenyltransferase | all-trans-Heptaprenyl diphosphate + Isopentenyl diphosphate → all-trans-Octaprenyl diphosphate + Diphosphate | cytosol | 2.5.1.90 | - | -
trans-hexaprenyltranstransferase | all-trans-Hexaprenyl diphosphate + Isopentenyl diphosphate → all-trans-Heptaprenyl diphosphate + Diphosphate | cytosol | 2.5.1.30 | - | -
Hexaprenyl-pyrophosphate-synthase | Farnesyl diphosphate + 3 Isopentenyl diphosphate → all-trans-Hexaprenyl diphosphate + 3 Diphosphate | cytosol | 2.5.1.83 | - | -
isopentenyl-diphosphateNAD(P)+ oxidoreductase | 1-hydroxy-2-methyl-2-(E)-butenyl 4-diphosphate + H+ + NADPH → H2O + Isopentenyl diphosphate + NADP+ | cytosol | 1.17.1.2 | WP_005404615.1 or HMPREF0018_RS12265 | -
S-prenyl-L-cysteine:oxygen oxidoreductase | H2O + O2 + Prenyl-L-cysteine → L-cysteine + Hydrogen peroxide + Prenal | cytosol | - | msrA | -
solanesyl-diphosphate:4-hydroxybenzoate nonaprenyltransferase | 4-hydroxybenzoate + all-trans-Nonaprenyl diphosphate; solanesyl diphosphate ⇌ Nonaprenyl-4-hydroxybenzoate + Diphosphate | cytosol | - | HMPREF0018_RS03005 | -

Genes: HMPREF0018_RS04295, HMPREF0018_RS03005, HMPREF0018_RS12265, WP_005404615.1, HMPREF0018_RS01465, WP_005014615.1, 575589.3.2319.peg, HMPREF0018_RS01920, HMPREF0018_RS11025, HMPREF0018_RS09245, ispF, WP_005014576.1, HMPREF0018_RS09230, WP_005020076.1, msrA